Riboflavin metabolism in Dinoroseobacter shibae (strain DFL 12)
Subsystem of Path2Models BMID000000140832, a genome-scale metabolic model of Dinoroseobacter shibae (strain DFL 12). It holds 10 reactions and 7 genes.
The model assigns no subsystems; reactions are grouped by the KEGG pathway of their KEGG reaction, so a group may be only a fragment of its pathway. Arrows are two-way because the pipeline did not curate directions.

- H(+) + ATP + flavin mononucleotide ⇌ diphosphate(3-) + FAD in the intracellular. ATP:FMN adenylyltransferase (EC 2.7.7.2), encoded by Dshi_2927.
- 3 H2O + GTP ⇌ 2 H(+) + diphosphate(3-) + formate + 2,5-diamino-4-hydroxy-6-(5-phosphonatoribosylamino)pyrimidine(3-) in the intracellular. GTP 7,8-8,9-dihydrolase (diphosphate-forming) (EC 3.5.4.25), encoded by Dshi_0039 or Dshi_2251.
- H(+) + H2O + 2,5-diamino-4-hydroxy-6-(5-phosphonatoribosylamino)pyrimidine(3-) ⇌ NH4(+) + 5-amino-6-(5-phospho-D-ribosylamino)uracil in the intracellular. 2,5-Diamino-6-hydroxy-4-(5-phosphoribosylamino)-pyrimidine 2-aminohydrolase (EC 3.5.4.26), encoded by Dshi_2256.
- H(+) + 5-amino-6-(5-phospho-D-ribosylamino)uracil + NADPH ⇌ 5-amino-6-(5-phospho-D-ribitylamino)uracil + NADP(+) in the intracellular. 5-amino-6-(5-phosphoribitylamino)uracil:NADP+ 1'-oxidoreductase (EC 1.1.1.193), encoded by Dshi_2256.
- H(+) + 1-deoxy-L-glycero-tetrulose 4-phosphate + formate ⇌ D-ribulose 5-phosphate(2-) in the intracellular. D-ribulose 5-phosphate formate-lyase (L-3,4-dihydroxybutan-2-one 4-phosphate-forming) (EC 4.1.99.12), encoded by Dshi_0039 or Dshi_2251.
- H(+) + flavin mononucleotide + ADP ⇌ riboflavin + ATP in the intracellular. ATP:riboflavin 5'-phosphotransferase (EC 2.7.1.26), encoded by Dshi_2927.
- H(+) + riboflavin + 5-amino-6-(D-ribitylamino)uracil ⇌ H(+) + 2 6,7-dimethyl-8-(1-D-ribityl)lumazine in the intracellular. 6,7-Dimethyl-8-(1-D-ribityl)lumazine:6,7-dimethyl-8-(1-D-ribityl)lumazine 2,3-butanediyltransferase (EC 2.5.1.9), encoded by Dshi_2252.
- H(+) + 6,7-dimethyl-8-(1-D-ribityl)lumazine + 2 H2O + phosphate ⇌ H(+) + 1-deoxy-L-glycero-tetrulose 4-phosphate + 5-amino-6-(D-ribitylamino)uracil in the intracellular. 5-amino-6-(D-ribitylamino)uracil butanedionetransferase (EC 2.5.1.78, 2.5.1.9), encoded by Dshi_2250.
- H(+) + CDP + flavin mononucleotide ⇌ riboflavin + CTP(3-) in the intracellular. CTP:riboflavin 5'-phosphotransferase (EC 2.7.1.161), encoded by Dshi_2927.
- 5,6-dimethylbenzimidazole + H2O + D-erythrose 4-phosphate(2-) ⇌ FMNH2 + dioxygen in the intracellular. R09083 (EC 1.14.99.40), encoded by Dshi_0347.

Genes: Dshi_0039, Dshi_2251, Dshi_2927, Dshi_2256, Dshi_2250, Dshi_2252, Dshi_0347